Alcanivorax-pacificus (paromita98/RECONSTRUCTION-OF-GENOME-SCALE-METABOLIC-MODEL): type I lipoteichoic acid biosynthesis (S. aureus)
Organism: Isoalcanivorax pacificus
49 reactions and 1 gene.

1. UTP:alpha-D-glucose-1-phosphate uridylyltransferase (rxn00213_c0), EC 2.7.7.64, 2.7.7.9
   UTP + Glucose-1-phosphate <-> PPi + UDP-glucose  (cytosol)
   Genes: NZ_CP004387_1_2324552_2323692
   MetaNetX MNXR100022

2. CTP:phosphatidate cytidyltransferase (rxn06043_c0), EC 2.7.7.41
   CTP + 1,2-diacyl-sn-glycerol 3-phosphate <-> PPi + H+ + CDP-diacylglycerol  (cytosol)
   KEGG R01799; MetaNetX MNXR107177

3. CDPdiacylglycerol:sn-glycerol-3-phosphate 3-phosphatidyltransferase (rxn06045_c0), EC 2.7.8.5
   Glycerol-3-phosphate + CDP-diacylglycerol <-> CMP + Phosphatidylglycerophosphate  (cytosol)
   KEGG R01801; MetaNetX MNXR107179

4. Phosphatidylglycerophosphate phosphohydrolase (rxn06080_c0), EC 3.1.3.27
   H2O + Phosphatidylglycerophosphate -> Phosphate + H+ + Phosphatidylglycerol  (cytosol)
   KEGG R02029; MetaNetX MNXR107281

5. Phosphatidylglycerol phosphate phosphatase (Ecoli) (rxn10107_c0), EC 3.1.3.27
   H2O + Phosphatidylglycerophosphate -> Phosphate + H+ + Phospatidylglycerol (Ecoli)  (cytosol)

6. CDP-diacylglycerol synthetase (n-C12:0) (rxn08306_c0), EC 2.7.7.41
   CTP + 1,2-didodecanoyl-sn-glycerol 3-phosphate -> PPi + H+ + CDP-1,2-didodecanoylglycerol  (cytosol)

7. Phosphatidylglycerol synthase (n-C12:0) (rxn09108_c0), EC 2.7.8.5
   Glycerol-3-phosphate + CDP-1,2-didodecanoylglycerol -> CMP + Phosphatidylglycerophosphate didodecanoyl  (cytosol)

8. phosphatidylglycerol phosphate phosphatase (n-C14:0) (rxn09101_c0), EC 3.1.3.27
   H2O + Phosphatidylglycerophosphate didodecanoyl -> Phosphate + H+ + Phosphatidylglycerol didodecanoyl  (cytosol)

9. CDP-diacylglycerol synthetase (n-C14:0) (rxn08307_c0), EC 2.7.7.41
   CTP + 1,2-ditetradecanoyl-sn-glycerol 3-phosphate -> PPi + H+ + CDP-1,2-ditetradecanoylglycerol  (cytosol)

10. Phosphatidylglycerol synthase (n-C14:0) (rxn09109_c0), EC 2.7.8.5
   Glycerol-3-phosphate + CDP-1,2-ditetradecanoylglycerol -> CMP + Phosphatidylglycerophosphate ditetradecanoyl  (cytosol)

11. phosphatidylglycerol phosphate phosphatase (n-C14:0) (rxn09102_c0), EC 3.1.3.27
   H2O + Phosphatidylglycerophosphate ditetradecanoyl -> Phosphate + H+ + Phosphatidylglycerol ditetradecanoyl  (cytosol)

12. CDP-diacylglycerol synthetase (n-C14:1) (rxn08308_c0), EC 2.7.7.41
   CTP + 1,2-ditetradec-7-enoyl-sn-glycerol 3-phosphate -> PPi + H+ + CDP-1,2-ditetradec-7-enoylglycerol  (cytosol)

13. Phosphatidylglycerol synthase (n-C14:1) (rxn09110_c0), EC 2.7.8.5
   Glycerol-3-phosphate + CDP-1,2-ditetradec-7-enoylglycerol -> CMP + Phosphatidylglycerophosphate ditetradec-7-enoyl  (cytosol)

14. phosphatidylglycerol phosphate phosphatase (n-C14:1) (rxn09103_c0), EC 3.1.3.27
   H2O + Phosphatidylglycerophosphate ditetradec-7-enoyl -> Phosphate + H+ + Phosphatidylglycerol ditetradec-7-enoyl  (cytosol)

15. CDP-diacylglycerol synthetase (n-C16:0) (rxn08309_c0), EC 2.7.7.41
   CTP + 1,2-dihexadecanoyl-sn-glycerol 3-phosphate -> PPi + H+ + CDP-1,2-dihexadecanoylglycerol  (cytosol)

16. Phosphatidylglycerol synthase (n-C16:0) (rxn09111_c0), EC 2.7.8.5
   Glycerol-3-phosphate + CDP-1,2-dihexadecanoylglycerol -> CMP + Phosphatidylglycerophosphate dihexadecanoyl  (cytosol)

17. phosphatidylglycerol phosphate phosphatase (n-C16:0) (rxn09104_c0), EC 3.1.3.27
   H2O + Phosphatidylglycerophosphate dihexadecanoyl -> Phosphate + H+ + Phosphatidylglycerol dihexadecanoyl  (cytosol)

18. CDP-diacylglycerol synthetase (n-C16:1) (rxn08310_c0), EC 2.7.7.41
   CTP + 1,2-dihexadec-9-enoyl-sn-glycerol 3-phosphate -> PPi + H+ + CDP-1,2-dihexadec-9-enoylglycerol  (cytosol)

19. Phosphatidylglycerol synthase (n-C16:1) (rxn09112_c0), EC 2.7.8.5
   Glycerol-3-phosphate + CDP-1,2-dihexadec-9-enoylglycerol -> CMP + Phosphatidylglycerophosphate dihexadec-9-enoyl  (cytosol)

20. phosphatidylglycerol phosphate phosphatase (n-C16:1) (rxn09105_c0), EC 3.1.3.27
   H2O + Phosphatidylglycerophosphate dihexadec-9-enoyl -> Phosphate + H+ + Phosphatidylglycerol dihexadec-9-enoyl  (cytosol)

21. CDP-diacylglycerol synthetase (n-C18:0) (rxn08311_c0), EC 2.7.7.41
   CTP + 1,2-dioctadecanoyl-sn-glycerol 3-phosphate -> PPi + H+ + CDP-1,2-dioctadecanoylglycerol  (cytosol)

22. Phosphatidylglycerol synthase (n-C18:0) (rxn09113_c0), EC 2.7.8.5
   Glycerol-3-phosphate + CDP-1,2-dioctadecanoylglycerol -> CMP + Phosphatidylglycerophosphate dioctadecanoyl  (cytosol)

23. phosphatidylglycerol phosphate phosphatase (n-C18:0) (rxn09106_c0), EC 3.1.3.27
   H2O + Phosphatidylglycerophosphate dioctadecanoyl -> Phosphate + H+ + Phosphatidylglycerol dioctadecanoyl  (cytosol)

24. CDP-diacylglycerol synthetase (n-C18:1) (rxn08312_c0), EC 2.7.7.41
   CTP + 1,2-dioctadec-11-enoyl-sn-glycerol 3-phosphate -> PPi + H+ + CDP-1,2-dioctadec-11-enoylglycerol  (cytosol)

25. Phosphatidylglycerol synthase (n-C18:1) (rxn09114_c0), EC 2.7.8.5
   Glycerol-3-phosphate + CDP-1,2-dioctadec-11-enoylglycerol -> CMP + Phosphatidylglycerophosphate dioctadec-11-enoyl  (cytosol)

26. phosphatidylglycerol phosphate phosphatase (n-C18:1) (rxn09107_c0), EC 3.1.3.27
   H2O + Phosphatidylglycerophosphate dioctadec-11-enoyl -> Phosphate + H+ + Phosphatidylglycerol dioctadec-11-enoyl  (cytosol)

27. isoheptadecanoyl-phosphatidate cytidylyltransferase (rxn10220_c0), EC 2.7.7.41
   CTP + 1,2-diisoheptadecanoyl-sn-glycerol 3-phosphate <-> PPi + H+ + CDP-1,2-diisoheptadecanoylglycerol  (cytosol)

28. isoheptadecanoyl-CDPdiacylglycerol:sn-glycerol-3-phosphate 3-phosphatidyltransferase (rxn10259_c0), EC 2.7.8.5
   Glycerol-3-phosphate + CDP-1,2-diisoheptadecanoylglycerol <-> CMP + Diisoheptadecanoylphosphatidylglycerophosphate  (cytosol)

29. isoheptadecanoyl-Phosphatidylglycerophosphate phosphohydrolase (rxn10265_c0), EC 3.1.3.27
   H2O + Diisoheptadecanoylphosphatidylglycerophosphate -> Phosphate + H+ + Diisoheptadecanoylphosphatidylglycerol  (cytosol)

30. anteisoheptadecanoyl-phosphatidate cytidylyltransferase (rxn10221_c0), EC 2.7.7.41
   CTP + 1,2-dianteisoheptadecanoyl-sn-glycerol 3-phosphate <-> PPi + H+ + CDP-1,2-dianteisoheptadecanoylglycerol  (cytosol)

31. anteisoheptadecanoyl-CDPdiacylglycerol:sn-glycerol-3-phosphate 3-phosphatidyltransferase (rxn10260_c0), EC 2.7.8.5
   Glycerol-3-phosphate + CDP-1,2-dianteisoheptadecanoylglycerol <-> CMP + Dianteisoheptadecanoylphosphatidylglycerophosphate  (cytosol)

32. anteisoheptadecanoyl-Phosphatidylglycerophosphate phosphohydrolase (rxn10266_c0), EC 3.1.3.27
   H2O + Dianteisoheptadecanoylphosphatidylglycerophosphate -> Phosphate + H+ + Dianteisoheptadecanoylphosphatidylglycerol  (cytosol)

33. isotetradecanoyl-phosphatidate cytidylyltransferase (rxn10222_c0), EC 2.7.7.41
   CTP + 1,2-diisotetradecanoyl-sn-glycerol 3-phosphate <-> PPi + H+ + CDP-1,2-diisotetradecanoylglycerol  (cytosol)

34. isotetradecanoyl-CDPdiacylglycerol:sn-glycerol-3-phosphate 3-phosphatidyltransferase (rxn10261_c0), EC 2.7.8.5
   Glycerol-3-phosphate + CDP-1,2-diisotetradecanoylglycerol <-> CMP + Diisotetradecanoylphosphatidylglycerophosphate  (cytosol)

35. isotetradecanoyl-Phosphatidylglycerophosphate phosphohydrolase (rxn10267_c0), EC 3.1.3.27
   H2O + Diisotetradecanoylphosphatidylglycerophosphate -> Phosphate + H+ + Diisotetradecanoylphosphatidylglycerol  (cytosol)

36. isopentadecanoyl-phosphatidate cytidylyltransferase (rxn10223_c0), EC 2.7.7.41
   CTP + 1,2-diisopentadecanoyl-sn-glycerol 3-phosphate <-> PPi + H+ + CDP-1,2-diisopentadecanoylglycerol  (cytosol)

37. isopentadecanoyl-CDPdiacylglycerol:sn-glycerol-3-phosphate 3-phosphatidyltransferase (rxn10262_c0), EC 2.7.8.5
   Glycerol-3-phosphate + CDP-1,2-diisopentadecanoylglycerol <-> CMP + Diisopentadecanoylphosphatidylglycerophosphate  (cytosol)

38. isopentadecanoyl-Phosphatidylglycerophosphate phosphohydrolase (rxn10268_c0), EC 3.1.3.27
   H2O + Diisopentadecanoylphosphatidylglycerophosphate -> Phosphate + H+ + Diisopentadecanoylphosphatidylglycerol  (cytosol)

39. anteisopentadecanoyl-phosphatidate cytidylyltransferase (rxn10224_c0), EC 2.7.7.41
   CTP + 1,2-dianteisopentadecanoyl-sn-glycerol 3-phosphate <-> PPi + H+ + CDP-1,2-dianteisopentadecanoylglycerol  (cytosol)

40. anteisopentadecanoyl-CDPdiacylglycerol:sn-glycerol-3-phosphate 3-phosphatidyltransferase (rxn10263_c0), EC 2.7.8.5
   Glycerol-3-phosphate + CDP-1,2-dianteisopentadecanoylglycerol <-> CMP + Dianteisopentadecanoylphosphatidylglycerophosphate  (cytosol)

41. anteisopentadecanoyl-Phosphatidylglycerophosphate phosphohydrolase (rxn10269_c0), EC 3.1.3.27
   H2O + Dianteisopentadecanoylphosphatidylglycerophosphate -> Phosphate + H+ + Dianteisopentadecanoylphosphatidylglycerol  (cytosol)

42. isohexadecanoyl-phosphatidate cytidylyltransferase (rxn10225_c0), EC 2.7.7.41
   CTP + 1,2-diisohexadecanoyl-sn-glycerol 3-phosphate <-> PPi + H+ + CDP-1,2-diisohexadecanoylglycerol  (cytosol)

43. isohexadecanoyl-CDPdiacylglycerol:sn-glycerol-3-phosphate 3-phosphatidyltransferase (rxn10264_c0), EC 2.7.8.5
   Glycerol-3-phosphate + CDP-1,2-diisohexadecanoylglycerol <-> CMP + Diisohexadecanoylphosphatidylglycerophosphate  (cytosol)

44. isohexadecanoyl-Phosphatidylglycerophosphate phosphohydrolase (rxn10270_c0), EC 3.1.3.27
   H2O + Diisohexadecanoylphosphatidylglycerophosphate -> Phosphate + H+ + Diisohexadecanoylphosphatidylglycerol  (cytosol)

45. CDP-2-O-(3'-hydroxy)geranyl-3-O-geranyl-sn-glycerol synthase (rxn10457_c0), EC 2.7.7.41
   CTP + 2-O-(3’-hydroxy)geranyl-3-O-geranyl-sn-glycerol -> PPi + CDP-2-O-(3’-hydroxy)geranyl-3-O-geranyl-sn-glycerol  (cytosol)

46. PGP phosphatase (rxn20527_c0), EC 3.1.3.27
   H2O + phosphatidylglycerolphosphate (1-oleoyl, 2-palmitoyl) -> Phosphate + (2S)-2,3-dihydroxypropyl (2R)-2-(hexadecanoyloxy)-3-[(9Z)-octadec-9-enoyloxy]propyl phosphate  (cytosol)

47. phosphatidylglycerol phosphatase (rxn36936_c0), EC 3.1.3.27
   H2O + phosphatidylglycerolphosphate (1,2-di-stearoyl) -> Phosphate + phosphatidylglycerol (dioctadecanoyl, n-C18:0)  (cytosol)

48. phosphatidylglycerol phosphatase (rxn36937_c0), EC 3.1.3.27
   H2O + 1,2-dipalmitoyl-phosphatidylglycerol-phosphate -> Phosphate + (2R)-2,3-bis(hexadecanoyloxy)propyl (2S)-2,3-dihydroxypropyl phosphate  (cytosol)

49. phosphatidylglycerol phosphatase (rxn36938_c0), EC 3.1.3.27
   H2O + Phosphatidylglycerophosphate (dihexadec-9-enoyl, n-C16:1) -> Phosphate + phosphatidylglycerol (dihexadec-9-enoyl, n-C16:1)  (cytosol)